Sphingolipid metabolism in Proteus mirabilis WGLW6
Subsystem of AGORA2 Proteus mirabilis WGLW6, a genome-scale metabolic model of Proteus mirabilis WGLW6, version 2.01. It holds 4 reactions and 4 genes.
Reactions are grouped by the subsystem they have in other AGORA2 strains.

reaction | equation | compartment | EC | gene rule | PMID
S-Adenosyl-L-Methionine:Methylethanolamine Phosphate N-Methyltransferase | N-methylethanolaminium phosphate(1-) + S-Adenosyl-L-methionine <=> Phosphodimethylethanolamine + S-Adenosyl-L-homocysteine + 2 proton | cytoplasm | 2.1.1.103 | WP_004249662.1 | -
S-Adenosyl-L-Methionine:Phosphodimethylethanolamine N-Methyltransferase | Phosphodimethylethanolamine + S-Adenosyl-L-methionine <=> S-Adenosyl-L-homocysteine + choline phosphate(1-) | cytoplasm | 2.1.1.103 | WP_004249662.1 | -
Sphingomyelin Phosphodiesterase | Water + sphingomyelin betaine => choline phosphate(1-) + N-acylsphingosine + proton | cytoplasm | 3.1.4.12 | WP_004248998.1 or HMPREF1311_RS12840 | -
Sphingomyelin Synthase (Homo Sapiens) | N-acylsphingosine + Phosphatidylcholine => diglyceride + sphingomyelin betaine | cytoplasm | - | WP_004242618.1 | -